S60_minglc_871_04-11-2021 (andreas-wagner-uzh/community-assembly-2022): Glycerolipid metabolism
Organism: an organism or community that the file does not name
3 reactions.
The model file names no subsystems; reactions are grouped by the subsystem or pathway that their identifiers have in BiGG, VMH, KEGG or MetaCyc, so a group may be only a fragment of its pathway.

1. Glycerol:NADP+ oxidoreductase (R01041)
   NADPH + H+ + glyald → NADP + glyc  (cytosol)

2. Glycerol:NADP+ 2-oxidoreductase (R01039)
   NADP + glyc ⇌ NADPH + H+ + dha  (cytosol)

3. D-Glyceraldehyde:NAD+ oxidoreductase (R01752)
   H2O + NAD + glyald ⇌ NADH + H+ + glyc-R  (cytosol)